One subsystem of Vibrio cholerae O395 SEED model (ModelSEED/ProjectNotebooks), a genome-scale metabolic model of Vibrio cholerae O395: 17 reactions and 16 genes.

1. 5-methyltetrahydrofolate:NAD+ oxidoreductase, EC 1.5.1.20
   NAD + 5-Methyltetrahydrofolate <=> NADH + H+ + 5-10-Methylenetetrahydrofolate  (cytosol)
   Genes: peg.2834

2. 5-methyltetrahydrofolate:NADP+ oxidoreductase, EC 1.5.1.20
   NADP + 5-Methyltetrahydrofolate <=> NADPH + H+ + 5-10-Methylenetetrahydrofolate  (cytosol)
   Genes: peg.2834

3. L-Homoserine:NADP+ oxidoreductase, EC 1.1.1.3
   NADP + L-Homoserine <=> NADPH + H+ + L-Aspartate4-semialdehyde  (cytosol)
   Genes: peg.2551 or peg.2833

4. serine O-acetyltransferase, EC 2.3.1.30
   Acetyl-CoA + L-Serine => CoA + O-Acetyl-L-serine  (cytosol)
   Genes: peg.2804 or peg.3349 or peg.3350

5. O3-Acetyl-L-serine acetate-lyase (adding hydrogen sulfide), EC 2.5.1.47
   H2S + O-Acetyl-L-serine => Acetate + H+ + L-Cysteine  (cytosol)
   Genes: peg.1277

6. O-Acetyl-L-homoserine succinate-lyase (adding cysteine), EC 2.5.1.49
   L-Cysteine + O-Acetyl-L-homoserine <=> Acetate + H+ + Cystathionine  (cytosol)
   Genes: peg.2832

7. cysteine synthase (Thiosulfate), EC 4.2.99.8
   H2S2O3 + O-Acetyl-L-serine + trdrd <=> Acetate + Sulfite + L-Cysteine + trdox  (cytosol)
   Genes: peg.1277

8. O-Succinyl-L-homoserine succinate-lyase (adding cysteine), EC 2.5.1.48
   Succinate + H+ + Cystathionine <=> L-Cysteine + O-Succinyl-L-homoserine  (cytosol)
   Genes: peg.2832

9. O-Succinyl-L-homoserine succinate-lyase (adding cysteine), EC 2.5.1.48
   H2O + O-Succinyl-L-homoserine => NH3 + Succinate + H+ + 2-Oxobutyrate  (cytosol)
   Genes: peg.2832

10. Cystathionine L-homocysteine-lyase (deaminating), EC 4.4.1.8
   H2O + Cystathionine => NH3 + Pyruvate + Homocysteine  (cytosol)
   Genes: peg.1970

11. 5-Methyltetrahydropteroyltri-L-glutamate:L-homocysteine, EC 2.1.1.14
   Homocysteine + 5-Methyltetrahydropteroyltri-L-glutamate <=> L-Methionine + Tetrahydropteroyltri-L-glutamate  (cytosol)
   Genes: peg.2000

12. ATP:L-methione S-adenosyltransferase, EC 2.5.1.6
   H2O + ATP + L-Methionine => Phosphate + PPi + S-Adenosyl-L-methionine  (cytosol)
   Genes: peg.888

13. 5-Methyltetrahydrofolate:L-homocysteine S-methyltransferase, EC 2.1.1.13
   Homocysteine + 5-Methyltetrahydrofolate <=> L-Methionine + Tetrahydrofolate  (cytosol)
   Genes: peg.3258

14. S-(5-deoxy-D-ribos-5-yl)-L-homocysteine homocysteine-lyase, EC 4.4.1.21
   S-Ribosylhomocysteine <=> Homocysteine + 4-5-dihydroxy-2-3-pentanedione  (cytosol)
   Genes: peg.939

15. ATP:L-homoserine O-phosphotransferase, EC 2.7.1.39
   ATP + L-Homoserine <=> ADP + O-Phospho-L-homoserine  (cytosol)
   Genes: peg.2550

16. S-Adenosyl-L-homocysteine homocysteinylribohydrolase, EC 3.2.2.9
   H2O + S-Adenosyl-homocysteine <=> Adenine + S-Ribosylhomocysteine  (cytosol)
   Genes: peg.2562

17. Succinyl-CoA:L-homoserine O-succinyltransferase, EC 2.3.1.46
   Succinyl-CoA + L-Homoserine => CoA + O-Succinyl-L-homoserine  (cytosol)
   Genes: peg.1918

Genes: peg.2834, peg.2000, peg.2551, peg.2833, peg.2832, peg.2804, peg.3349, peg.3350, peg.1277, peg.2550, peg.1970, peg.2562, peg.939, peg.888, peg.3258, peg.1918

Subsystem: Methionine Biosynthesis